ubiquinol-8 biosynthesis (eukaryotic) in Clostridium sp. 28_17
Subsystem of 1896981.0 (lanl/friendlyNets), a genome-scale metabolic model of Clostridium sp. 28_17. It holds 3 reactions.
The model file names no subsystems; reactions are grouped by the subsystem or pathway that their identifiers have in BiGG, VMH, KEGG or MetaCyc, so a group may be only a fragment of its pathway.

- NADPH + O2 + H+ + 3-Octaprenyl-4-hydroxybenzoate → 3,4-dihydroxy-5-all-trans-octaprenylbenzoate + H2O + NADP in the cytosol. RXN-9277 (EC 1.14.13.-), no gene assigned.
- S-Adenosyl-L-methionine + 3,4-dihydroxy-5-all-trans-octaprenylbenzoate → S-Adenosyl-homocysteine + H+ + 3-(3,7,11,15,19,23-octamethyltetracosa-2,6,10,14,18,22-hexaenyl) -4-hydroxy-5-methoxy-benzoic acid in the cytosol. 3-octaprenyl-4,5-dihydroxybenzoate methyltransferase (EC 2.1.1.114), no gene assigned.
- 3-(3,7,11,15,19,23-octamethyltetracosa-2,6,10,14,18,22-hexaenyl) -4-hydroxy-5-methoxy-benzoic acid + H+ → CO2 + 2-Octaprenyl-6-methoxyphenol in the cytosol. RXN-9283 (EC 4.1.1.-), no gene assigned.